Metabolic pathways - Actinoplanes sp. SE50/110 (part 3 of 9)
KEGG pathway ase01100
Organism: Actinoplanes sp. SE50/110 (Prokaryotes > Bacteria > Actinomycetota > Actinoplanes)
The steps and any description are KEGG's general ones. This genome's genes are matched to them by orthology.

Guanine ribonucleotide biosynthesis, IMP => GDP,GTP (module M00050, complete in this genome)
Step 2: Xanthosine 5'-phosphate <=> GMP. ATP + Xanthosine 5'-phosphate + Ammonia <=> AMP + Diphosphate + GMP (R01230, EC 6.3.5.2). Catalysed by GMP synthase (glutamine-hydrolysing): guaA (ACPL_873). Alternatively: ATP + Xanthosine 5'-phosphate + L-Glutamine + H2O <=> AMP + Diphosphate + GMP + L-Glutamate (R01231, EC 6.3.5.2). Catalysed by GMP synthase (glutamine-hydrolysing): guaA.
Step 3: GMP <=> GDP. ATP + GMP <=> ADP + GDP (R00332, EC 2.7.4.8). Catalysed by guanylate kinase: gmk (ACPL_6469).
Step 4: GDP <=> GTP. ATP + GDP <=> ADP + GTP (R00330, EC 2.7.4.6). Catalysed by nucleoside-diphosphate kinase: ndk.

Pyrimidine ribonucleotide biosynthesis, UMP => UDP/UTP,CDP/CTP (module M00052, complete in this genome)
Step 1: UMP <=> UDP. ATP + UMP <=> ADP + UDP (R00158, EC 2.7.4.22). Catalysed by uridylate kinase: pyrH (ACPL_7259).
Step 2: UDP <=> UTP. ATP + UDP <=> ADP + UTP (R00156, EC 2.7.4.6). Catalysed by nucleoside-diphosphate kinase: ndk.
Step 3: UTP <=> CTP. ATP + UTP + Ammonia <=> ADP + Orthophosphate + CTP (R00571, EC 6.3.4.2). Catalysed by CTP synthase: pyrG (ACPL_6346). Alternatively: ATP + UTP + L-Glutamine + H2O <=> ADP + Orthophosphate + CTP + L-Glutamate (R00573, EC 6.3.4.2). Catalysed by CTP synthase: pyrG.
Step 4: CTP <=> CDP. ATP + CDP <=> ADP + CTP (R00570, EC 2.7.4.6). Catalysed by nucleoside-diphosphate kinase: ndk.

Pantothenate biosynthesis, valine/L-aspartate => pantothenate (module M00119, complete in this genome)
Step 1: L-Valine <=> 3-Methyl-2-oxobutanoic acid. Reaction R01214 (ilvE), as in step 5 of module M00019.
Step 2: 3-Methyl-2-oxobutanoic acid <=> 2-Dehydropantoate. 5,10-Methylenetetrahydrofolate + 3-Methyl-2-oxobutanoic acid + H2O <=> Tetrahydrofolate + 2-Dehydropantoate (R01226, EC 2.1.2.11). Catalysed by 3-methyl-2-oxobutanoate hydroxymethyltransferase: panB (ACPL_1562).
Step 3: 2-Dehydropantoate <=> (R)-Pantoate. (R)-Pantoate + NADP+ <=> 2-Dehydropantoate + NADPH + H+ (R02472, EC 1.1.1.169). Catalysed by 2-dehydropantoate 2-reductase: ACPL_3147, apbA (ACPL_6626).
Step 4: New starting compound: L-Aspartate <=> beta-Alanine. L-Aspartate <=> beta-Alanine + CO2 (R00489, EC 4.1.1.11, 4.1.1.15). Catalysed by aspartate 1-decarboxylase: panD (ACPL_8063); glutamate decarboxylase: gadB (ACPL_4149).
Step 5: (R)-Pantoate + beta-Alanine <=> Pantothenate. ATP + (R)-Pantoate + beta-Alanine <=> AMP + Diphosphate + Pantothenate (R02473, EC 6.3.2.1). Catalysed by pantoate--beta-alanine ligase: panC (ACPL_8064).

Coenzyme A biosynthesis, pantothenate => CoA (module M00120, complete in this genome)
Step 1: Pantothenate <=> D-4'-Phosphopantothenate. ATP + Pantothenate <=> ADP + D-4'-Phosphopantothenate (R03018, EC 2.7.1.33). Catalysed by type III pantothenate kinase: ACPL_8059.
Step 2: D-4'-Phosphopantothenate <=> (R)-4'-Phosphopantothenoyl-L-cysteine. CTP + D-4'-Phosphopantothenate + L-Cysteine <=> CMP + Diphosphate + (R)-4'-Phosphopantothenoyl-L-cysteine (R04231, EC 6.3.2.5). Catalysed by phosphopantothenoylcysteine decarboxylase / phosphopantothenate---cysteine ligase: dfp (ACPL_6467).
Step 3: (R)-4'-Phosphopantothenoyl-L-cysteine <=> Pantetheine 4'-phosphate. (R)-4'-Phosphopantothenoyl-L-cysteine <=> Pantetheine 4'-phosphate + CO2 (R03269, EC 4.1.1.36). Catalysed by phosphopantothenoylcysteine decarboxylase / phosphopantothenate---cysteine ligase: dfp.
Step 4: Pantetheine 4'-phosphate <=> Dephospho-CoA. ATP + Pantetheine 4'-phosphate <=> Diphosphate + Dephospho-CoA (R03035, EC 2.7.7.3). Catalysed by pantetheine-phosphate adenylyltransferase: coaD (ACPL_7323).
Step 5: Dephospho-CoA <=> CoA. ATP + Dephospho-CoA <=> ADP + CoA (R00130, EC 2.7.1.24). Catalysed by dephospho-CoA kinase: coaE (ACPL_1833).

Biotin biosynthesis, pimeloyl-ACP/CoA => biotin (module M00123, complete in this genome)
Step 1: Pimeloyl-[acyl-carrier protein] <=> 8-Amino-7-oxononanoate. Pimeloyl-[acyl-carrier protein] + L-Alanine <=> 8-Amino-7-oxononanoate + Acyl-carrier protein + CO2 (R10124, EC 2.3.1.47). Catalysed by 8-amino-7-oxononanoate synthase: bioF (ACPL_7042).
Step 2: New starting compound: Pimeloyl-CoA <=> 8-Amino-7-oxononanoate. Pimeloyl-CoA + L-Alanine <=> 8-Amino-7-oxononanoate + CoA + CO2 (R03210, EC 2.3.1.47). Catalysed by 8-amino-7-oxononanoate synthase: bioF.
Step 3: 8-Amino-7-oxononanoate <=> 7,8-Diaminononanoate. S-Adenosyl-L-methionine + 8-Amino-7-oxononanoate <=> S-Adenosyl-4-methylthio-2-oxobutanoate + 7,8-Diaminononanoate (R03231, EC 2.6.1.62). Catalysed by adenosylmethionine---8-amino-7-oxononanoate aminotransferase: bioA (ACPL_6472).
Step 4: 7,8-Diaminononanoate <=> Dethiobiotin. ATP + 7,8-Diaminononanoate + CO2 <=> ADP + Orthophosphate + Dethiobiotin (R03182, EC 6.3.3.3). Catalysed by dethiobiotin synthetase: bioD (ACPL_7041).
Step 5: Dethiobiotin <=> Biotin. Dethiobiotin + Sulfur donor + 2 S-Adenosyl-L-methionine + 2 e- + 2 H+ <=> Biotin + 2 L-Methionine + 2 5'-Deoxyadenosine (R01078, EC 2.8.1.6). Catalysed by biotin synthase: bioB (ACPL_7043).

GABA (gamma-Aminobutyrate) shunt (module M00027, complete in this genome)
Step 1: L-Glutamate <=> 4-Aminobutanoate. L-Glutamate <=> 4-Aminobutanoate + CO2 (R00261, EC 4.1.1.15). Catalysed by glutamate decarboxylase: gadB.
Step 2: 4-Aminobutanoate <=> Succinate semialdehyde. 4-Aminobutanoate + 2-Oxoglutarate <=> Succinate semialdehyde + L-Glutamate (R01648, EC 2.6.1.19). Catalysed by 4-aminobutyrate aminotransferase / (S)-3-amino-2-methylpropionate transaminase / 5-aminovalerate transaminase: gabT (ACPL_2477), gabT (ACPL_4080).
Step 3: Succinate semialdehyde <=> Succinate. Succinate semialdehyde + NAD+ + H2O <=> Succinate + NADH + H+ (R00713, EC 1.2.1.16). Catalysed by succinate-semialdehyde dehydrogenase / glutarate-semialdehyde dehydrogenase: gabD (ACPL_3084), ACPL_4079. Alternatively: Succinate semialdehyde + NADP+ + H2O <=> Succinate + NADPH + H+ (R00714, EC 1.2.1.16, 1.2.1.79). Catalysed by succinate-semialdehyde dehydrogenase / glutarate-semialdehyde dehydrogenase: gabD, ACPL_4079.

Methionine degradation (module M00035, complete in this genome)
Step 1: L-Methionine <=> S-Adenosyl-L-methionine. Orthophosphate + Diphosphate + S-Adenosyl-L-methionine <=> ATP + L-Methionine + H2O (R00177, EC 2.5.1.6). Catalysed by S-adenosylmethionine synthetase: metK (ACPL_6466).
Step 2: S-Adenosyl-L-methionine <=> S-Adenosyl-L-homocysteine. S-Adenosyl-L-methionine + DNA cytosine <=> S-Adenosyl-L-homocysteine + 5-Methylcytosine in DNA (R04858, EC 2.1.1.37). Catalysed by DNA (cytosine-5)-methyltransferase 1: ACPL_5787.
Step 3: S-Adenosyl-L-homocysteine <=> L-Homocysteine. S-Adenosyl-L-homocysteine + H2O <=> Adenosine + L-Homocysteine (R00192, EC 3.13.2.1). Catalysed by adenosylhomocysteinase: sahH (ACPL_623).
Step 4: L-Serine + L-Homocysteine <=> L-Cystathionine. L-Serine + L-Homocysteine <=> L-Cystathionine + H2O (R01290, EC 4.2.1.22). Catalysed by cystathionine beta-synthase: cysM (ACPL_4764), ACPL_952.

Adenine ribonucleotide biosynthesis, IMP => ADP,ATP (module M00049, complete in this genome)
Step 1: IMP <=> N6-(1,2-Dicarboxyethyl)-AMP. GTP + IMP + L-Aspartate <=> GDP + Orthophosphate + N6-(1,2-Dicarboxyethyl)-AMP (R01135, EC 6.3.4.4). Catalysed by adenylosuccinate synthase: purA (ACPL_226), purA (ACPL_6714).
Step 2: N6-(1,2-Dicarboxyethyl)-AMP <=> AMP. N6-(1,2-Dicarboxyethyl)-AMP <=> Fumarate + AMP (R01083, EC 4.3.2.2). Catalysed by adenylosuccinate lyase: purB.
Step 3: AMP <=> ADP. ATP + AMP <=> 2 ADP (R00127, EC 2.7.4.3). Catalysed by adenylate kinase: adk (ACPL_6377), adk (ACPL_803).
Step 4: ADP <=> ATP. ATP + NDP <=> ADP + Nucleoside triphosphate (R00331, EC 2.7.4.6). Catalysed by nucleoside-diphosphate kinase: ndk.

UDP-Glc biosynthesis, Glc => UDP-Glc (module M00549, complete in this genome)
Step 1: alpha-D-Glucose <=> alpha-D-Glucose 6-phosphate. Reaction R01786 (ACPL_1674, glcK, ACPL_7998), as in step 1 of module M00001. Alternatively: Reaction R02189 (ppgK), as in step 1 of module M00001.
Step 2: alpha-D-Glucose 6-phosphate <=> D-Glucose 1-phosphate. D-Glucose 1-phosphate <=> alpha-D-Glucose 6-phosphate (R00959, EC 5.4.2.2). Catalysed by phosphoglucomutase: pgmA (ACPL_2870).
Step 3: D-Glucose 1-phosphate <=> UDP-glucose. UTP + D-Glucose 1-phosphate <=> Diphosphate + UDP-glucose (R00289, EC 2.7.7.9). Catalysed by UTP--glucose-1-phosphate uridylyltransferase: gtaB (ACPL_7811).

Glycine cleavage system (module M00621, complete in this genome)
Step 1: Glycine + Lipoylprotein <=> [Protein]-S8-aminomethyldihydrolipoyllysine + CO2 (R03425, EC 1.4.4.2). Catalysed by glycine cleavage system P protein (glycine dehydrogenase): gcvP (ACPL_4412).
Step 2: [Protein]-S8-aminomethyldihydrolipoyllysine + Tetrahydrofolate <=> Dihydrolipoylprotein + 5,10-Methylenetetrahydrofolate + Ammonia (R04125, EC 2.1.2.10). Catalysed by glycine cleavage system T protein (aminomethyltransferase): gcvT (ACPL_1621), gcvT (ACPL_4517).
Step 3: Dihydrolipoylprotein <=> Lipoylprotein. Dihydrolipoylprotein + NAD+ <=> Lipoylprotein + NADH + H+ (R03815, EC 1.8.1.4). Catalysed by dihydrolipoyl dehydrogenase: lpdA, lpd.
Step 4: From the substrate of step 2: Glycine + Tetrahydrofolate <=> Ammonia + 5,10-Methylenetetrahydrofolate. Glycine + Tetrahydrofolate + NAD+ <=> 5,10-Methylenetetrahydrofolate + Ammonia + CO2 + NADH + H+ (R01221, EC 1.4.1.27). Catalysed by glycine cleavage system P protein (glycine dehydrogenase): gcvP; dihydrolipoyl dehydrogenase: lpdA, lpd; glycine cleavage system T protein (aminomethyltransferase): gcvT; glycine cleavage system H protein: gcvH (ACPL_5074).

Galactose degradation, Leloir pathway, galactose => alpha-D-glucose-1P (module M00632, complete in this genome)
Step 1: D-Galactose <=> alpha-D-Galactose (R10619, EC 5.1.3.3). Catalysed by aldose 1-epimerase: galM (ACPL_4936), yihR (ACPL_552).
Step 2: alpha-D-Galactose <=> alpha-D-Galactose 1-phosphate. ATP + alpha-D-Galactose <=> ADP + alpha-D-Galactose 1-phosphate (R01092, EC 2.7.1.6). Catalysed by galactokinase: galK (ACPL_7779).
Step 3: alpha-D-Galactose 1-phosphate + UDP-glucose <=> UDP-alpha-D-galactose + D-Glucose 1-phosphate. UDP-glucose + alpha-D-Galactose 1-phosphate <=> D-Glucose 1-phosphate + UDP-alpha-D-galactose (R00955, EC 2.7.7.12). Catalysed by UDPglucose--hexose-1-phosphate uridylyltransferase: galT (ACPL_901).
Step 4: UDP-alpha-D-galactose <=> UDP-glucose. UDP-glucose <=> UDP-alpha-D-galactose (R00291, EC 5.1.3.2). Catalysed by UDP-glucose 4-epimerase: rfaD (ACPL_631), galE (ACPL_7778), galE (ACPL_7871).

Leucine biosynthesis, 2-oxoisovalerate => 2-oxoisocaproate (module M00432, complete in this genome)
Step 1: 3-Methyl-2-oxobutanoic acid + Acetyl-CoA <=> alpha-Isopropylmalate. alpha-Isopropylmalate + CoA <=> Acetyl-CoA + 3-Methyl-2-oxobutanoic acid + H2O (R01213, EC 2.3.3.13). Catalysed by 2-isopropylmalate synthase: leuA (ACPL_1029), ACPL_7356, leuA (ACPL_8124), leuA (ACPL_994).
Step 2: alpha-Isopropylmalate => (2R,3S)-3-Isopropylmalate. alpha-Isopropylmalate <=> 2-Isopropylmaleate + H2O (R03968, EC 4.2.1.33). Catalysed by 3-isopropylmalate/(R)-2-methylmalate dehydratase large subunit: leuC (ACPL_7347); 3-isopropylmalate/(R)-2-methylmalate dehydratase small subunit: leuD (ACPL_7346). Then: (2R,3S)-3-Isopropylmalate <=> 2-Isopropylmaleate + H2O (R04001, EC 4.2.1.33). Catalysed by 3-isopropylmalate/(R)-2-methylmalate dehydratase large subunit: leuC; 3-isopropylmalate/(R)-2-methylmalate dehydratase small subunit: leuD.
Step 3: (2R,3S)-3-Isopropylmalate <=> 4-Methyl-2-oxopentanoate. (2R,3S)-3-Isopropylmalate + NAD+ <=> (2S)-2-Isopropyl-3-oxosuccinate + NADH + H+ (R04426, EC 1.1.1.85). Catalysed by 3-isopropylmalate dehydrogenase: leuB (ACPL_7366). Then: 4-Methyl-2-oxopentanoate + CO2 <=> (2S)-2-Isopropyl-3-oxosuccinate (R01652). Non-enzymatic.

Fatty acid biosynthesis, initiation (module M00082, complete in this genome)
Step 1: Acetyl-CoA <=> Malonyl-CoA. ATP + Acetyl-CoA + HCO3- <=> ADP + Orthophosphate + Malonyl-CoA (R00742, EC 6.4.1.2). Catalysed by acetyl-CoA carboxylase, biotin carboxylase subunit: yngH (ACPL_144); acetyl-CoA carboxylase biotin carboxyl carrier protein: ACPL_7566; acetyl-CoA/propionyl-CoA/long-chain acyl-CoA carboxylase, biotin carboxylase, biotin carboxyl carrier protein: accA (ACPL_7727); acetyl-CoA/propionyl-CoA carboxylase carboxyl transferase subunit: ACPL_1521.
Step 2: Malonyl-CoA <=> Malonyl-[acyl-carrier protein]. Malonyl-CoA + Acyl-carrier protein <=> CoA + Malonyl-[acyl-carrier protein] (R01626, EC 2.3.1.39). Catalysed by [acyl-carrier-protein] S-malonyltransferase: fabD (ACPL_1525), fabD (ACPL_6082).
Step 3: From the substrate of step 1: Acetyl-CoA <=> Acetyl-[acyl-carrier protein]. Reaction R01624. No gene is listed for this step.
Step 4: Acetyl-[acyl-carrier protein] + Malonyl-[acyl-carrier protein] <=> Acetoacetyl-[acp]. Acetyl-[acyl-carrier protein] + Malonyl-[acyl-carrier protein] <=> Acetoacetyl-[acp] + CO2 + Acyl-carrier protein (R04355, EC 2.3.1.179). Catalysed by 3-oxoacyl-[acyl-carrier-protein] synthase II: fabF (ACPL_1522), fabF (ACPL_5028), pks3A (ACPL_6147).
- Alternative to steps 3-4: Acetyl-CoA + Malonyl-[acyl-carrier protein] <=> Acetoacetyl-[acp]. Acetyl-CoA + Malonyl-[acyl-carrier protein] <=> Acetoacetyl-[acp] + CoA + CO2 (R10707, EC 2.3.1.180). Catalysed by 3-oxoacyl-[acyl-carrier-protein] synthase III: fabH (ACPL_1524), fabH (ACPL_4732).

dTDP-L-Rha biosynthesis, Glc-1P => dTDP-L-Rha (module M00793, complete in this genome)
Step 1: D-Glucose 1-phosphate <=> dTDP-glucose. dTTP + D-Glucose 1-phosphate <=> Diphosphate + dTDP-glucose (R02328, EC 2.7.7.24). Catalysed by glucose-1-phosphate thymidylyltransferase: ACPL_3097, acbA (ACPL_3682).
Step 2: dTDP-glucose <=> dTDP-4-oxo-6-deoxy-D-glucose. dTDP-glucose <=> dTDP-4-oxo-6-deoxy-D-glucose + H2O (R06513, EC 4.2.1.46). Catalysed by dTDP-glucose 4,6-dehydratase: rmlB (ACPL_3096), acbB (ACPL_3681).
Step 3: dTDP-4-oxo-6-deoxy-D-glucose <=> dTDP-4-dehydro-beta-L-rhamnose (R06514, EC 5.1.3.13). Catalysed by dTDP-4-dehydrorhamnose 3,5-epimerase: rmlC (ACPL_3098).
Step 4: dTDP-4-dehydro-beta-L-rhamnose <=> dTDP-L-rhamnose. dTDP-L-rhamnose + NADP+ <=> dTDP-4-dehydro-beta-L-rhamnose + NADPH + H+ (R02777, EC 1.1.1.133). Catalysed by dTDP-4-dehydrorhamnose reductase: rmlD (ACPL_3095), ACPL_3183, ACPL_4291.

Glycogen biosynthesis, glucose-1P => glycogen/starch (module M00854, complete in this genome)
Step 1: D-Glucose 1-phosphate <=> UDP-glucose. Reaction R00289 (gtaB), as in step 3 of module M00549.
Step 2: UDP-glucose <=> Amylose. UDP-glucose + Amylose <=> UDP + Amylose (R00292, EC 2.4.1.11). Catalysed by glycogen synthase: ACPL_2283, ACPL_6625.
Step 3: From the substrate of step 1: D-Glucose 1-phosphate <=> ADP-glucose. ATP + D-Glucose 1-phosphate <=> Diphosphate + ADP-glucose (R00948, EC 2.7.7.27). Catalysed by glucose-1-phosphate adenylyltransferase: glgC (ACPL_5095).
Step 4: ADP-glucose <=> Amylose. Reaction R02421. No gene is listed for this step.
Step 5: Amylose <=> Starch (R02110, EC 2.4.1.18). Catalysed by 1,4-alpha-glucan branching enzyme: glgB (ACPL_5219), glgB (ACPL_5332).

Lipoic acid biosynthesis, plants and bacteria, octanoyl-ACP => dihydrolipoyl-E2/H (module M00881, complete in this genome)
Step 1: Octanoyl-[acp] <=> [Lipoyl-carrier protein E2]-N6-octanoyl-L-lysine. Octanoyl-[acp] + Lipoyl-carrier protein E2 <=> [Lipoyl-carrier protein E2]-N6-octanoyl-L-lysine + Acyl-carrier protein (R12427, EC 2.3.1.181). Catalysed by lipoyl(octanoyl) transferase: lipB (ACPL_1613).
Step 2: [Lipoyl-carrier protein E2]-N6-octanoyl-L-lysine <=> Enzyme N6-(dihydrolipoyl)lysine. [Lipoyl-carrier protein E2]-N6-octanoyl-L-lysine + [Fe-S] cluster scaffold protein carrying a [4Fe-4S]2+ cluster + 2 S-Adenosyl-L-methionine + 2 Reduced [2Fe-2S] ferredoxin + 8 H+ <=> Enzyme N6-(dihydrolipoyl)lysine + [Fe-S] cluster scaffold protein + 2 Hydrogen sulfide + 4 Fe2+ + 2 L-Methionine + 2 5'-Deoxyadenosine + 2 Oxidized [2Fe-2S] ferredoxin (R12423, EC 2.8.1.8). Catalysed by lipoyl synthase: ACPL_1610.
Step 3: From the substrate of step 1: Octanoyl-[acp] <=> [Glycine cleavage system H]-N6-octanoyl-L-lysine. Octanoyl-[acp] + Glycine cleavage system H <=> [Glycine cleavage system H]-N6-octanoyl-L-lysine + Acyl-carrier protein (R12428, EC 2.3.1.181). Catalysed by lipoyl(octanoyl) transferase: lipB.
Step 4: [Glycine cleavage system H]-N6-octanoyl-L-lysine <=> Dihydrolipoylprotein. [Glycine cleavage system H]-N6-octanoyl-L-lysine + [Fe-S] cluster scaffold protein carrying a [4Fe-4S]2+ cluster + 2 S-Adenosyl-L-methionine + 2 Reduced [2Fe-2S] ferredoxin + 8 H+ <=> Dihydrolipoylprotein + [Fe-S] cluster scaffold protein + 2 Hydrogen sulfide + 4 Fe2+ + 2 L-Methionine + 2 5'-Deoxyadenosine + 2 Oxidized [2Fe-2S] ferredoxin (R12424, EC 2.8.1.8). Catalysed by lipoyl synthase: ACPL_1610.

Proline metabolism (module M00972, complete in this genome)
Step 1: L-Ornithine <=> L-Glutamate 5-semialdehyde. L-Ornithine + 2-Oxoglutarate <=> L-Glutamate 5-semialdehyde + L-Glutamate (R00667, EC 2.6.1.13). Catalysed by ornithine--oxo-acid transaminase: ACPL_7532.
Step 2: L-Glutamate 5-semialdehyde <=> (S)-1-Pyrroline-5-carboxylate. L-Glutamate 5-semialdehyde <=> (S)-1-Pyrroline-5-carboxylate + H2O (R03314). Non-enzymatic.
Step 3: (S)-1-Pyrroline-5-carboxylate <=> L-Proline. L-Proline + NAD+ <=> (S)-1-Pyrroline-5-carboxylate + NADH + H+ (R01248, EC 1.5.1.2). Catalysed by pyrroline-5-carboxylate reductase: proC (ACPL_1687). Alternatively: L-Proline + NADP+ <=> (S)-1-Pyrroline-5-carboxylate + NADPH + H+ (R01251, EC 1.5.1.2). Catalysed by pyrroline-5-carboxylate reductase: proC.
Step 4: L-Proline <=> (S)-1-Pyrroline-5-carboxylate. L-Proline + Quinone <=> (S)-1-Pyrroline-5-carboxylate + Hydroquinone (R01253, EC 1.5.5.2). Catalysed by proline dehydrogenase: ACPL_7874; RHH-type transcriptional regulator, proline utilization regulon repressor / proline dehydrogenase / delta 1-pyrroline-5-carboxylate dehydrogenase: putA (ACPL_5475).

C10-C20 isoprenoid biosynthesis, bacteria (module M00364, complete in this genome)
Step 1: Dimethylallyl diphosphate + Isopentenyl diphosphate <=> Geranyl diphosphate. Dimethylallyl diphosphate + Isopentenyl diphosphate <=> Diphosphate + Geranyl diphosphate (R01658, EC 2.5.1.1). Catalysed by geranylgeranyl diphosphate synthase, type I: fps2 (ACPL_1708), ACPL_255, ACPL_3947.
Step 2: Geranyl diphosphate + Isopentenyl diphosphate <=> trans,trans-Farnesyl diphosphate. Geranyl diphosphate + Isopentenyl diphosphate <=> Diphosphate + trans,trans-Farnesyl diphosphate (R02003, EC 2.5.1.10). Catalysed by geranylgeranyl diphosphate synthase, type I: fps2, ACPL_255, ACPL_3947.
Step 3: trans,trans-Farnesyl diphosphate + Isopentenyl diphosphate <=> Geranylgeranyl diphosphate. trans,trans-Farnesyl diphosphate + Isopentenyl diphosphate <=> Diphosphate + Geranylgeranyl diphosphate (R02061, EC 2.5.1.29). Catalysed by geranylgeranyl diphosphate synthase, type I: fps2, ACPL_255, ACPL_3947.

Proline biosynthesis, glutamate => proline (module M00015, complete in this genome)
Step 1: L-Glutamate <=> L-Glutamyl 5-phosphate. ATP + L-Glutamate <=> ADP + L-Glutamyl 5-phosphate (R00239, EC 2.7.2.11). Catalysed by glutamate 5-kinase: proB (ACPL_728).
Step 2: L-Glutamyl 5-phosphate <=> L-Glutamate 5-semialdehyde. L-Glutamate 5-semialdehyde + Orthophosphate + NADP+ <=> L-Glutamyl 5-phosphate + NADPH + H+ (R03313, EC 1.2.1.41). Catalysed by glutamate-5-semialdehyde dehydrogenase: proA (ACPL_727).
Step 3: L-Glutamate 5-semialdehyde <=> (S)-1-Pyrroline-5-carboxylate. L-Glutamate 5-semialdehyde <=> (S)-1-Pyrroline-5-carboxylate + H2O (R03314). Non-enzymatic.
Step 4: (S)-1-Pyrroline-5-carboxylate <=> L-Proline. Reaction R01251 (proC), as in step 3 of module M00972.

Pyruvate oxidation, pyruvate => acetyl-CoA (module M00307, complete in this genome)
Step 1: Pyruvate + Thiamin diphosphate => 2-(alpha-Hydroxyethyl)thiamine diphosphate. Pyruvate + Thiamin diphosphate <=> 2-(alpha-Hydroxyethyl)thiamine diphosphate + CO2 (R00014, EC 1.2.4.1, 2.2.1.6). Catalysed by pyruvate dehydrogenase E1 component: aceE (ACPL_1531), ACPL_4513; acetolactate synthase I/II/III large subunit: ilvB; acetolactate synthase I/III small subunit: ilvH.
Step 2: 2-(alpha-Hydroxyethyl)thiamine diphosphate + Enzyme N6-(lipoyl)lysine <=> [Dihydrolipoyllysine-residue acetyltransferase] S-acetyldihydrolipoyllysine + Thiamin diphosphate (R03270, EC 1.2.4.1). Catalysed by pyruvate dehydrogenase E1 component: aceE, ACPL_4513.
Step 3: [Dihydrolipoyllysine-residue acetyltransferase] S-acetyldihydrolipoyllysine => Acetyl-CoA + Enzyme N6-(dihydrolipoyl)lysine. Acetyl-CoA + Enzyme N6-(dihydrolipoyl)lysine <=> CoA + [Dihydrolipoyllysine-residue acetyltransferase] S-acetyldihydrolipoyllysine (R02569, EC 2.3.1.12). Catalysed by pyruvate dehydrogenase E2 component (dihydrolipoyllysine-residue acetyltransferase): sucB (ACPL_1616), ACPL_1617.
- Alternative to steps 1-3: Pyruvate <=> Acetyl-CoA. Pyruvate + CoA + NAD+ <=> Acetyl-CoA + CO2 + NADH + H+ (R00209, EC 1.2.1.104). Catalysed by pyruvate dehydrogenase E1 component: aceE, ACPL_4513; dihydrolipoyl dehydrogenase: lpdA, lpd; pyruvate dehydrogenase E2 component (dihydrolipoyllysine-residue acetyltransferase): sucB, ACPL_1617. Alternatively: 2 Reduced ferredoxin + Acetyl-CoA + CO2 + 2 H+ <=> 2 Oxidized ferredoxin + Pyruvate + CoA (R01196, EC 1.2.7.11). Catalysed by 2-oxoglutarate/2-oxoacid ferredoxin oxidoreductase subunit alpha: porA; 2-oxoglutarate/2-oxoacid ferredoxin oxidoreductase subunit beta: ACPL_7853.
Step 4: Enzyme N6-(dihydrolipoyl)lysine <=> Enzyme N6-(lipoyl)lysine. Reaction R07618 (lpdA, lpd), as in step 6 of module M00009.

Phosphatidylethanolamine (PE) biosynthesis, PA => PS => PE (module M00093, complete in this genome)
Step 1: Phosphatidate <=> CDP-diacylglycerol. CTP + Phosphatidate <=> Diphosphate + CDP-diacylglycerol (R01799, EC 2.7.7.41). Catalysed by phosphatidate cytidylyltransferase: cdsA (ACPL_7257).
Step 2: CDP-diacylglycerol <=> Phosphatidylserine. CDP-diacylglycerol + L-Serine <=> CMP + Phosphatidylserine (R01800, EC 2.7.8.8). Catalysed by CDP-diacylglycerol---serine O-phosphatidyltransferase: pssA (ACPL_876).
Step 3: Phosphatidylserine <=> Phosphatidylethanolamine. Phosphatidylserine <=> Phosphatidylethanolamine + CO2 (R02055, EC 4.1.1.65). Catalysed by phosphatidylserine decarboxylase: psd (ACPL_877).

GDP-Man biosynthesis, Fru-6P => GDP-Man (module M01000, complete in this genome)
Step 1: D-Fructose 6-phosphate <=> D-Mannose 6-phosphate. D-Mannose 6-phosphate <=> D-Fructose 6-phosphate (R00772, EC 5.3.1.8). Catalysed by mannose-6-phosphate isomerase: mpi (ACPL_1063), mpi (ACPL_6220); glucose/mannose-6-phosphate isomerase: ACPL_1061.
Step 2: D-Mannose 6-phosphate <=> D-Mannose 1-phosphate (R01818, EC 5.4.2.8). Catalysed by phosphomannomutase: manB (ACPL_1059), pmmB (ACPL_7740).
Step 3: D-Mannose 1-phosphate <=> GDP-mannose. GTP + D-Mannose 1-phosphate <=> Diphosphate + GDP-mannose (R00885, EC 2.7.7.13). Catalysed by mannose-1-phosphate guanylyltransferase: manC (ACPL_1044).

Phosphate acetyltransferase-acetate kinase pathway, acetyl-CoA => acetate (module M00579, complete in this genome)
Step 1: Acetyl-CoA <=> Acetyl phosphate. Acetyl-CoA + Orthophosphate <=> CoA + Acetyl phosphate (R00230, EC 2.3.1.8). Catalysed by phosphate acetyltransferase: pta (ACPL_7547).
Step 2: Acetyl phosphate <=> Acetate. ATP + Acetate <=> ADP + Acetyl phosphate (R00315, EC 2.7.2.1). Catalysed by acetate kinase: ackA (ACPL_7548).

Reductive citrate cycle (Arnon-Buchanan cycle) (module M00173, partly present)
Step 1: Acetyl-CoA <=> Pyruvate. Reaction R01196 (porA, ACPL_7853), as in the alternative to steps 1-3 of module M00307.
Step 2: Pyruvate <=> Phosphoenolpyruvate. ATP + Pyruvate + Orthophosphate <=> AMP + Phosphoenolpyruvate + Diphosphate (R00206, EC 2.7.9.1). Catalysed by pyruvate, orthophosphate dikinase: ppdK (ACPL_3075).
Step 3: Phosphoenolpyruvate <=> Oxaloacetate. Orthophosphate + Oxaloacetate <=> H2O + Phosphoenolpyruvate + CO2 (R00345, EC 4.1.1.31). Catalysed by phosphoenolpyruvate carboxylase: ppc (ACPL_925).
Step 4: Oxaloacetate <=> (S)-Malate. Reaction R00342 (mdh), as in step 10 of module M00009.
Step 5: (S)-Malate <=> Fumarate. Reaction R01082 (fumB, fumC), as in step 9 of module M00009.
Step 6: Fumarate <=> Succinate. Reaction R02164 (sdhA, sdhB, sdhb, sdhC), as in step 8 of module M00009.
Step 7: Succinate <=> Succinyl-CoA. Reaction R00405 (ACPL_894, sucC), as in step 7 of module M00009.
Step 8: Succinyl-CoA <=> 2-Oxoglutarate. Reaction R01197 (porA, ACPL_7853), as in the alternative to steps 4-5 of module M00009.
Step 9: 2-Oxoglutarate <=> Isocitrate. Reaction R00267 (icdA), as in step 3 of module M00009.
Step 10: Isocitrate <=> cis-Aconitate. Reaction R01900 (acnA), as in step 2 of module M00009.
Step 11: cis-Aconitate <=> Citrate. Reaction R01325 (acnA), as in step 2 of module M00009.
Step 12: Citrate <=> (3S)-Citryl-CoA. Reaction R01322. No gene is listed for this step.
Step 13: (3S)-Citryl-CoA <=> Oxaloacetate + Acetyl-CoA. Reaction R00354. No gene is listed for this step.

Cobalamin biosynthesis, aerobic, uroporphyrinogen III => precorrin 2 => cobyrinate a,c-diamide (module M00925, partly present)
Step 1: Uroporphyrinogen III <=> Precorrin 2. Reaction R03194 (cysG, hemD), as in step 6 of module M00846.
Step 2: Precorrin 2 <=> Precorrin 3A. S-Adenosyl-L-methionine + Precorrin 2 <=> S-Adenosyl-L-homocysteine + Precorrin 3A + H+ (R03948, EC 2.1.1.130). Catalysed by precorrin-2 C20-methyltransferase / precorrin-3B C17-methyltransferase: cobI (ACPL_6901).
Step 3: Precorrin 3A <=> Precorrin 3B. Precorrin 3A + Oxygen + NADH + H+ <=> Precorrin 3B + NAD+ + H2O (R05217, EC 1.14.13.83). Catalysed by precorrin-3B synthase: cobG (ACPL_6899).
Step 4: Precorrin 3B <=> Precorrin 4. S-Adenosyl-L-methionine + Precorrin 3B <=> S-Adenosyl-L-homocysteine + Precorrin 4 (R05180, EC 2.1.1.131). Catalysed by precorrin-2 C20-methyltransferase / precorrin-3B C17-methyltransferase: cobI.
Step 5: Precorrin 4 <=> Precorrin 5. S-Adenosyl-L-methionine + Precorrin 4 <=> S-Adenosyl-L-homocysteine + Precorrin 5 (R05181, EC 2.1.1.133). Catalysed by precorrin-4/cobalt-precorrin-4 C11-methyltransferase: cobM (ACPL_6994).
Step 6: Precorrin 5 <=> Precorrin 6X. Precorrin 6X + Acetate + S-Adenosyl-L-homocysteine <=> Precorrin 5 + S-Adenosyl-L-methionine + H2O (R05219, EC 2.1.1.152). Catalysed by precorrin-6A synthase: cobF (ACPL_6895).
Step 7: Precorrin 6X <=> Precorrin 6Y. Precorrin 6Y + NADP+ <=> Precorrin 6X + NADPH + H+ (R05150, EC 1.3.1.54). Catalysed by precorrin-6A/cobalt-precorrin-6A reductase: cobK (ACPL_6995).
Step 8: Precorrin 6Y <=> Precorrin 8X. 2 S-Adenosyl-L-methionine + Precorrin 6Y <=> 2 S-Adenosyl-L-homocysteine + Precorrin 8X + CO2 (R05149, EC 2.1.1.132). Catalysed by precorrin-6B C5,15-methyltransferase / cobalt-precorrin-6B C5,C15-methyltransferase: cobL (ACPL_6993).
Step 9: Precorrin 8X <=> Hydrogenobyrinate (R05177, EC 5.4.99.61). Catalysed by precorrin-8X/cobalt-precorrin-8 methylmutase: cobH (ACPL_6900).
Step 10: Hydrogenobyrinate <=> Hydrogenobyrinate a,c diamide. Hydrogenobyrinate + 2 L-Glutamine + 2 ATP + 2 H2O <=> Hydrogenobyrinate a,c diamide + 2 Orthophosphate + 2 L-Glutamate + 2 ADP (R05224, EC 6.3.5.9). Catalysed by cobyrinic acid a,c-diamide synthase: cobB (ACPL_1301), cobB (ACPL_5302).
Step 11: Hydrogenobyrinate a,c diamide <=> Cob(II)yrinate a,c diamide. Hydrogenobyrinate a,c diamide + Cobalt ion + ATP + H2O <=> Cob(II)yrinate a,c diamide + Orthophosphate + ADP + H+ (R05227, EC 6.6.1.2). Catalysed by cobaltochelatase CobN: cobN (ACPL_6898).

Riboflavin biosynthesis, plants and bacteria, GTP => riboflavin/FMN/FAD (module M00125, partly present)
Step 1: GTP <=> 2,5-Diamino-6-(5-phospho-D-ribosylamino)pyrimidin-4(3H)-one. GTP + 4 H2O <=> Formate + 2,5-Diamino-6-(5-phospho-D-ribosylamino)pyrimidin-4(3H)-one + 2 Orthophosphate (R00425, EC 3.5.4.25). Catalysed by GTP cyclohydrolase II: ribA (ACPL_3070), ribA (ACPL_676); 3,4-dihydroxy 2-butanone 4-phosphate synthase / GTP cyclohydrolase II: ribA (ACPL_6454).
Step 2: 2,5-Diamino-6-(5-phospho-D-ribosylamino)pyrimidin-4(3H)-one <=> 5-Amino-6-(5'-phosphoribosylamino)uracil. 2,5-Diamino-6-(5-phospho-D-ribosylamino)pyrimidin-4(3H)-one + H2O <=> 5-Amino-6-(5'-phosphoribosylamino)uracil + Ammonia (R03459, EC 3.5.4.26). Catalysed by diaminohydroxyphosphoribosylaminopyrimidine deaminase / 5-amino-6-(5-phosphoribosylamino)uracil reductase: ribG (ACPL_6456).
Step 3: 5-Amino-6-(5'-phosphoribosylamino)uracil <=> 5-Amino-6-(5'-phospho-D-ribitylamino)uracil. 5-Amino-6-(5'-phospho-D-ribitylamino)uracil + NADP+ <=> 5-Amino-6-(5'-phosphoribosylamino)uracil + NADPH + H+ (R03458, EC 1.1.1.193). Catalysed by diaminohydroxyphosphoribosylaminopyrimidine deaminase / 5-amino-6-(5-phosphoribosylamino)uracil reductase: ribG.
Step 4: 5-Amino-6-(5'-phospho-D-ribitylamino)uracil <=> 5-Amino-6-(1-D-ribitylamino)uracil. Reaction R07280. No gene is listed for this step.
Step 5: New starting compound: D-Ribulose 5-phosphate <=> L-3,4-Dihydroxybutan-2-one 4-phosphate. D-Ribulose 5-phosphate <=> L-3,4-Dihydroxybutan-2-one 4-phosphate + Formate (R07281, EC 4.1.99.12). Catalysed by 3,4-dihydroxy 2-butanone 4-phosphate synthase / GTP cyclohydrolase II: ribA.
Step 6: 5-Amino-6-(1-D-ribitylamino)uracil + L-3,4-Dihydroxybutan-2-one 4-phosphate <=> 6,7-Dimethyl-8-(D-ribityl)lumazine. 5-Amino-6-(1-D-ribitylamino)uracil + L-3,4-Dihydroxybutan-2-one 4-phosphate <=> 6,7-Dimethyl-8-(D-ribityl)lumazine + 2 H2O + Orthophosphate (R04457, EC 2.5.1.78). Catalysed by 6,7-dimethyl-8-ribityllumazine synthase: ribH (ACPL_6453).
Step 7: 6,7-Dimethyl-8-(D-ribityl)lumazine <=> Riboflavin. 2 6,7-Dimethyl-8-(D-ribityl)lumazine <=> Riboflavin + 5-Amino-6-(1-D-ribitylamino)uracil (R00066, EC 2.5.1.9). Catalysed by riboflavin synthase: ribC (ACPL_6455).
Step 8: Riboflavin <=> FMN. ATP + Riboflavin <=> ADP + FMN (R00549, EC 2.7.1.26). Catalysed by riboflavin kinase / FMN adenylyltransferase: ribF (ACPL_7206).
Step 9: FMN <=> FAD. ATP + FMN <=> Diphosphate + FAD (R00161, EC 2.7.7.2). Catalysed by riboflavin kinase / FMN adenylyltransferase: ribF.

Leucine degradation, leucine => acetoacetate + acetyl-CoA (module M00036, partly present)
Step 1: L-Leucine <=> 4-Methyl-2-oxopentanoate. L-Leucine + 2-Oxoglutarate <=> 4-Methyl-2-oxopentanoate + L-Glutamate (R01090, EC 2.6.1.42). Catalysed by branched-chain amino acid aminotransferase: ilvE.
